AGORA2 Bacillus atrophaeus ATCC 9372 1: Lysine metabolism
Organism: Bacillus atrophaeus ATCC 9372 1
13 reactions and 22 genes.

reaction | equation | compartment | EC | gene rule | PMID
ACCOALYS2: Lysine biosynthesis AAA pathway 2/AcetylCoA to Lysine | N2-Acetyl-L-aminoadipyl-delta-phosphate + NADPH → N2-Acetyl-L-aminoadipate semialdehyde + NADP+ + phosphate | cytosol | - | WP_003328886.1 or BATRMS_RS05455 | -
CELYSOR: N2-(D-1-carboxylethyl)-L-lysine:NADP+ oxidoreductase (L-lysine-forming) | H2O + Lysopine + NADP+ ⇌ H+ + L-lysine + NADPH + Pyruvate | cytosol | - | WP_003325531.1 or BATRMS_RS19015 or WP_003326001.1 or WP_003327412.1 or BATRMS_RS15340 | -
LYSAM: Lysine 2,3-aminomutase (EC 5.4.3.2) | L-lysine ⇌ (3S)-3,6-Diaminohexanoate | cytosol | 5.4.3.2 | BATRMS_RS13775 or WP_003325749.1 | -
LYSDC: lysine decarboxylase | H+ + L-lysine → 1,5-Diaminopentane + CO2 | cytosol | 4.1.1.18 | BATRMS_RS06525 or AAHT65_RS14735 [WP_003329126.1] | -
4HTHDS: 4-hydroxy-tetrahydrodipicolinate synthase | L-Aspartate 4-semialdehyde + Pyruvate ⇌ 4-hydroxy-tetrahydrodipicolinate + H2O + H+ | cytosol | - | 903520.3.1152.peg or 903520.3.236.peg | -
4HTHDR: 4-hydroxy-tetrahydrodipicolinate reductase | 4-hydroxy-tetrahydrodipicolinate + H+ + NADH ⇌ H2O + NAD+ + 2,3,4,5-Tetrahydrodipicolinate | cytosol | - | 903520.3.3074.peg | -
26DAPLLATi: L,L-diaminopimelate aminotransferase (irreversible) | L-glutamate + H2O + H+ + 2,3,4,5-Tetrahydrodipicolinate → LL-2,6-Diaminoheptanedioate + 2-Oxoglutarate | cytosol | - | 903520.3.1424.peg | -
DAPE: diaminopimelate epimerase | LL-2,6-Diaminoheptanedioate ⇌ meso-2,6-Diaminoheptanedioate | cytosol | 5.1.1.7 | BATRMS_RS09765 or WP_003327106.1 | -
DAPDC: diaminopimelate decarboxylase | meso-2,6-Diaminoheptanedioate + H+ → CO2 + L-lysine | cytosol | 4.1.1.20 | 903520.3.3492_21.peg | -
ACEDIPIT: Acetyl-L,L-diaminopimelate aminotransferase | 2-Oxoglutarate + N6-Acetyl-LL-2,6-diaminoheptanedioate ⇌ N Acetyl L 2 amino 6 oxopimelate + L-glutamate | cytosol | 2.6.1.- | 903520.3.1423.peg | -
DAHAM: D-2,6-Diaminohexanoic acid 5,6-aminomutase | D-lysine ⇌ 2,5-Diaminohexanoate | cytosol | - | AAHT65_RS11515 [WP_013390445.1] | -
DAPDAi: N-acetyl-L,L-diaminopimelate deacetylase irreversible | H2O + N6-Acetyl-LL-2,6-diaminoheptanedioate → LL-2,6-Diaminoheptanedioate + Acetate | cytosol | - | 903520.3.2070_17.peg | -
DLYSAT: D-Lysine:2-oxocarboxylate aminotransferase | 2-Oxocarboxylate + D-lysine ⇌ 6-amino-2-oxohexanoic acid + D-Amino acid + H+ | cytosol | - | WP_003327785.1 | -